568814.3 (emmamglass/PATHGENN): Methane metabolism
Organism: Streptococcus suis BM407
5 reactions and 5 genes.
The model file names no subsystems; reactions are grouped by the subsystem or pathway that their identifiers have in BiGG, VMH, KEGG or MetaCyc, so a group may be only a fragment of its pathway.
Identifiers like mla:Mlab_0152 are KEGG genes, often of other species, which seem to stand in for this genome's matching genes.

1. (2S)-Lactyl-2-Diphospho-5'-Guanosine:7,8-Didemethyl-8-Hydroxy-5-Deazariboflavin Lactylphosphotransferase, EC 2.7.8.28
   7,8-didemethyl-8-hydroxy-5-deazariboflavin + lactyl-(2)-diphospho-(5')-guanosine -> 10-[(2S,3S,4R)-5-{[(1S)-1-carboxylatoethyl phosphonato]oxy}-2,3,4-trihydroxypentyl]-8-hydroxy- 2,4-dioxo-2H,3H,4H,10H-pyrimido[4,5-b]quinolin-3-ide + H+ + GMP  (cytosol)
   Genes: mla:Mlab_0152

2. rxn07849, EC 1.2.99.5
   Formylmethanofuran + H2O <-> Methanofuran + Formate  (cytosol)
   Genes: mhi:Mhar_0798

3. Fructose-Bisphosphate Aldolase, Putative, EC 4.1.2.13
   Glycerone-phosphate + Glyceraldehyde3-phosphate <-> D-fructose-1,6-bisphosphate  (cytosol)
   Genes: ssb:SSUBM407_0302

4. Phosphofructokinase, EC 2.7.1.11
   ATP + D-fructose-6-phosphate <-> ADP + H+ + D-fructose-1,6-bisphosphate  (cytosol)
   Genes: ssb:SSUBM407_1320

5. 5,10-methylenetetrahydromethanopterin:glycine hydroxymethyltransferase, EC 2.1.2.-, 2.1.2.1
   H4MPT + L-Serine <-> 5,10-Methylenetetrahydromethanopterin + H2O + Glycine  (cytosol)
   Genes: ssb:SSUBM407_1041